Pathway: Pyrimidine metabolism - Candidatus Arthromitus sp. SFB-mouse-NL
KEGG pathway aso00240
Organism: Candidatus Arthromitus sp. SFB-mouse-NL (Prokaryotes > Bacteria > Clostridia > Neoarthromitus)
Projected from a reference pathway through KEGG orthologs, so not all of it need apply to this organism.
Class: Metabolism > Nucleotide metabolism

Pyrimidine deoxyribonucleotide biosynthesis, UDP => dTTP (module M00938, partly present)
Step 1: UDP => dUDP. dUDP + Thioredoxin disulfide + H2O <=> Thioredoxin + UDP (R02018, EC 1.17.4.1). Catalysed by ribonucleoside-diphosphate reductase alpha chain: SFBmNL_01272.
Step 2: dUDP <=> dUTP. Reaction R02331. No gene is listed for this step.
Step 3: dUTP => dUMP. dUTP + H2O <=> dUMP + Diphosphate (R02100, EC 3.6.1.23). Catalysed by dUTP diphosphatase: dut (SFBmNL_01167).
Step 4: dUMP => dTMP. dUMP + 5,10-Methylenetetrahydrofolate <=> Dihydrofolate + dTMP (R02101, EC 2.1.1.45). Catalysed by thymidylate synthase: thyA (SFBmNL_00490).
Step 5: dTMP => dTDP. ATP + dTMP <=> ADP + dTDP (R02094, EC 2.7.4.9). Catalysed by dTMP kinase: tmk (SFBmNL_01496).
Step 6: dTDP <=> dTTP. Reaction R02093. No gene is listed for this step.

Pyrimidine ribonucleotide biosynthesis, UMP => UDP/UTP,CDP/CTP (module M00052, partly present)
Step 1: UMP <=> UDP. ATP + UMP <=> ADP + UDP (R00158, EC 2.7.4.22). Catalysed by uridylate kinase: pyrH (SFBmNL_00768).
Step 2: UDP <=> UTP. Reaction R00156. No gene is listed for this step.
Step 3: UTP => CTP. ATP + UTP + Ammonia <=> ADP + Orthophosphate + CTP (R00571, EC 6.3.4.2). Catalysed by CTP synthase: pyrG (SFBmNL_01357). Alternatively: ATP + UTP + L-Glutamine + H2O <=> ADP + Orthophosphate + CTP + L-Glutamate (R00573, EC 6.3.4.2). Catalysed by CTP synthase: pyrG.
Step 4: CTP <=> CDP. Reaction R00570. No gene is listed for this step.

Further reactions
Uracil => UMP. UMP + Diphosphate <=> Uracil + 5-Phospho-alpha-D-ribose 1-diphosphate (R00966, EC 2.4.2.9). Catalysed by uracil phosphoribosyltransferase: upp (SFBmNL_01350); pyrimidine operon attenuation protein / uracil phosphoribosyltransferase: pyrR (SFBmNL_00856).
Uridine <=> Uracil. Uridine + Orthophosphate <=> Uracil + alpha-D-Ribose 1-phosphate (R01876, EC 2.4.2.2). Catalysed by pyrimidine-nucleoside phosphorylase: pdp (SFBmNL_01203).
dUMP => dUDP. ATP + dUMP <=> ADP + dUDP (R02098, EC 2.7.4.9). Catalysed by dTMP kinase: tmk.
Deoxyuridine => dUMP. ATP + Deoxyuridine <=> ADP + dUMP (R02099, EC 2.7.1.21). Catalysed by thymidine kinase: tdk (SFBmNL_01355).
Deoxyuridine <=> Uracil. Deoxyuridine + Orthophosphate <=> Uracil + 2-Deoxy-D-ribose 1-phosphate (R02484, EC 2.4.2.2). Catalysed by pyrimidine-nucleoside phosphorylase: pdp.
Thymidine => dTMP. ATP + Thymidine <=> ADP + dTMP (R01567, EC 2.7.1.21). Catalysed by thymidine kinase: tdk.
Thymidine <=> Thymine + 2-Deoxy-D-ribose 1-phosphate. Thymidine + Orthophosphate <=> Thymine + 2-Deoxy-D-ribose 1-phosphate (R01570, EC 2.4.2.2). Catalysed by pyrimidine-nucleoside phosphorylase: pdp.
Cytosine => Uracil. Cytosine + H2O <=> Uracil + Ammonia (R00974, EC 3.5.4.1). Catalysed by cytosine/creatinine deaminase: SFBmNL_01316.
Cytosine <=> Cytidine. Cytidine + Orthophosphate <=> Cytosine + alpha-D-Ribose 1-phosphate (R02296, EC 2.4.2.2). Catalysed by pyrimidine-nucleoside phosphorylase: pdp.
CDP => dCDP. dCDP + Thioredoxin disulfide + H2O <=> Thioredoxin + CDP (R02024, EC 1.17.4.1). Catalysed by ribonucleoside-diphosphate reductase alpha chain: SFBmNL_01272.
Deoxycytidine => Deoxyuridine. Deoxycytidine + H2O <=> Deoxyuridine + Ammonia (R02485, EC 3.5.4.5). Catalysed by cytidine deaminase: cdd (SFBmNL_00568).
Cytidine => Uridine. Cytidine + H2O <=> Uridine + Ammonia (R01878, EC 3.5.4.5). Catalysed by cytidine deaminase: cdd.
5-Methylcytosine => Thymine. 5-Methylcytosine + H2O <=> Thymine + Ammonia (R01411, EC 3.5.4.1). Catalysed by cytosine/creatinine deaminase: SFBmNL_01316.
2',3'-Cyclic UMP => 3'-UMP. 2',3'-Cyclic UMP + H2O <=> 3'-UMP (R03538, EC 3.1.4.16). Catalysed by 2',3'-cyclic-nucleotide 2'-phosphodiesterase / 3'-nucleotidase: SFBmNL_00687.
3'-UMP => Uridine. 3'-UMP + H2O <=> Uridine + Orthophosphate (R01877, EC 3.1.3.6). Catalysed by 2',3'-cyclic-nucleotide 2'-phosphodiesterase / 3'-nucleotidase: SFBmNL_00687.
2',3'-Cyclic CMP => 3'-CMP. 2',3'-Cyclic CMP + H2O <=> 3'-CMP (R03929, EC 3.1.4.16). Catalysed by 2',3'-cyclic-nucleotide 2'-phosphodiesterase / 3'-nucleotidase: SFBmNL_00687.
3'-CMP => Cytidine. 3'-CMP + H2O <=> Cytidine + Orthophosphate (R02370, EC 3.1.3.6). Catalysed by 2',3'-cyclic-nucleotide 2'-phosphodiesterase / 3'-nucleotidase: SFBmNL_00687.
